Organism: Homo sapiens
Category: Metabolite Pathway / Metabolic

## Summary
A triglyceride (TG, triacylglycerol, TAG, or triacylglyceride) is an ester derived from glycerol and three fatty acids. Triglycerides are the main constituents of body fat in humans and other animals, as well as vegetable fat. They are also present in the blood to enable the bidirectional transference of adipose fat and blood glucose from the liver, and are a major component of human skin oils. (Wikipedia) De novo biosynthesis of triglycerides is also known as the phosphatidic acid pathway, and it is mainly associated with the liver and adipose tissue. All membrane-localized enzymes are coloured dark green in the image. First, dihydroxyacetone phosphate (or glycerone phosphate) from glycolysis is used by the cytosolic enzyme glycerol-3-phosphate dehydrogenase [NAD(+)] to synthesize sn-glycerol 3-phosphate. Second, the mitochondrial outer membrane enzyme glycerol-3-phosphate acyltransferase esterifies an acyl-group to the sn-1 position of sn-glycerol 3-phosphate to form 1-acyl-sn-glycerol 3-phosphate (lysophosphatidic acid or LPA). The next three steps are localized to the endoplasmic reticulum membrane. The enzyme 1-acyl-sn-glycerol-3-phosphate acyltransferase converts LPA into phosphatidic acid (1,2-diacyl-sn-glycerol 3-phosphate) by esterifying an acyl-group to the sn-2 position of the glycerol backbone. Next, magnesium-dependent phosphatidate phosphatase catalyzes the conversion of phosphatidic acid into diacylglycerol. Last, the enzyme diacylglycerol O-acyltransferase synthesizes triacylglycerol from diacylglycerol and a fatty acyl-CoA.

## Steps
1. NADH + Dihydroxyacetone phosphate + Hydrogen Ion => NAD + Glycerol 3-phosphate; catalysed by Glycerol-3-phosphate dehydrogenase [NAD(+)], cytoplasmic (GPD1)
2. Isotetracosanoyl-CoA + Glycerol 3-phosphate => Coenzyme A + LPA(i-24:0/0:0); catalysed by Glycerol-3-phosphate acyltransferase 1, mitochondrial (GPAM)
3. LPA(i-24:0/0:0) + Docosanoyl-CoA => Coenzyme A + PA(i-24:0/22:0); catalysed by 1-acyl-sn-glycerol-3-phosphate acyltransferase alpha (AGPAT1)
4. Water + PA(i-24:0/22:0) => DG(i-24:0/22:0/0:0) + Phosphate; catalysed by Phosphatidate phosphatase LPIN1 (LPIN1)
5. Isopentadecanoyl-CoA + DG(i-24:0/22:0/0:0) => Coenzyme A + TG(i-24:0/22:0/i-15:0); catalysed by Diacylglycerol O-acyltransferase 1 (DGAT1)

## Linked pathways
Glycolysis via Dihydroxyacetone phosphate

## Proteins
Glycerol-3-phosphate acyltransferase 1, mitochondrial (GPAM, Q9HCL2); Glycerol-3-phosphate dehydrogenase [NAD(+)], cytoplasmic (GPD1, P21695); 1-acyl-sn-glycerol-3-phosphate acyltransferase alpha (AGPAT1, Q99943); Diacylglycerol O-acyltransferase 1 (DGAT1, O75907); Phosphatidate phosphatase LPIN1 (LPIN1, Q14693)

## Metabolites
Coenzyme A; DG(i-24:0/22:0/0:0); Dihydroxyacetone phosphate; Docosanoyl-CoA; Glycerol 3-phosphate; Hydrogen Ion; Isopentadecanoyl-CoA; Isotetracosanoyl-CoA; LPA(i-24:0/0:0); NAD; NADH; PA(i-24:0/22:0); Phosphate; TG(i-24:0/22:0/i-15:0); Water

## References
PMID 18238778, PMID 21873652, PMID 16214399, PMID 8944226, PMID 24549054, PMID 7772607, PMID 14702039, PMID 17974005

Pathway: De Novo Triacylglycerol Biosynthesis TG(i-24:0/22:0/i-15:0) (SMP0042790, PW043694)